De Novo Triacylglycerol Biosynthesis TG(18:3(6Z,9Z,12Z)/18:3(6Z,9Z,12Z)/18:3(9Z,12Z,15Z)) (SMP0066858, PW067868)

Organism: Mus musculus
Category: Metabolic

Summary
A triglyceride (TG, triacylglycerol, TAG, or triacylglyceride) is an ester derived from glycerol and three fatty acids. Triglycerides are the main constituents of body fat in humans and other animals, as well as vegetable fat. They are also present in the blood to enable the bidirectional transference of adipose fat and blood glucose from the liver, and are a major component of human skin oils (Wikipedia). De novo biosynthesis of triglycerides is also known as the phosphatidic acid pathway, and it is mainly associated with the liver and adipose tissue. All membrane-localized enzymes are coloured dark green in the image. First, dihydroxyacetone phosphate (or glycerone phosphate) from glycolysis is used by the cytosolic enzyme glycerol-3-phosphate dehydrogenase [NAD(+)] to synthesize sn-glycerol 3-phosphate. Second, the mitochondrial outer membrane enzyme glycerol-3-phosphate acyltransferase esterifies an acyl-group to the sn-1 position of sn-glycerol 3-phosphate to form 1-acyl-sn-glycerol 3-phosphate (lysophosphatidic acid or LPA). The next three steps are localized to the endoplasmic reticulum membrane. The enzyme 1-acyl-sn-glycerol-3-phosphate acyltransferase converts LPA into phosphatidic acid (1,2-diacyl-sn-glycerol 3-phosphate) by esterifying an acyl-group to the sn-2 position of the glycerol backbone. Next, magnesium-dependent phosphatidate phosphatase catalyzes the conversion of phosphatidic acid into diacylglycerol. Last, the enzyme diacylglycerol O-acyltransferase synthesizes triacylglycerol from diacylglycerol and a fatty acyl-CoA.

Reactions and transport
1. NADH + Dihydroxyacetone phosphate + Hydrogen Ion => NAD + Glycerol 3-phosphate; enzyme: Glycerol-3-phosphate dehydrogenase [NAD(+)], cytoplasmic (Gpd1)
2. gamma-Linolenoyl-CoA + Glycerol 3-phosphate => Coenzyme A + LPA(18:3(6Z,9Z,12Z)/0:0); enzyme: Glycerol-3-phosphate acyltransferase 1, mitochondrial (Gpam)
3. Transport: LPA(18:3(6Z,9Z,12Z)/0:0) [Mitochondrial Outer Membrane] => LPA(18:3(6Z,9Z,12Z)/0:0) [Endoplasmic Reticulum Membrane]
4. LPA(18:3(6Z,9Z,12Z)/0:0) + gamma-Linolenoyl-CoA => Coenzyme A + PA(18:3(6Z,9Z,12Z)/18:3(6Z,9Z,12Z)); enzyme: 1-acyl-sn-glycerol-3-phosphate acyltransferase beta (Agpat2)
5. Water + PA(18:3(6Z,9Z,12Z)/18:3(6Z,9Z,12Z)) => DG(18:3(6Z,9Z,12Z)/18:3(6Z,9Z,12Z)/0:0) + Phosphate; enzyme: Phosphatidate phosphatase LPIN1 (Lpin1)
6. alpha-Linolenoyl-CoA + DG(18:3(6Z,9Z,12Z)/18:3(6Z,9Z,12Z)/0:0) => Coenzyme A + TG(18:3(6Z,9Z,12Z)/18:3(6Z,9Z,12Z)/18:3(9Z,12Z,15Z)); enzyme: Diacylglycerol O-acyltransferase 1 (Dgat1)

Linked pathways
Glycolysis via Dihydroxyacetone phosphate

Proteins
Diacylglycerol O-acyltransferase 1 (Dgat1, Q9Z2A7); Glycerol-3-phosphate acyltransferase 1, mitochondrial (Gpam, Q61586); Phosphatidate phosphatase LPIN1 (Lpin1, Q91ZP3); 1-acyl-sn-glycerol-3-phosphate acyltransferase beta (Agpat2, Q8K3K7); Glycerol-3-phosphate dehydrogenase [NAD(+)], cytoplasmic (Gpd1, P13707)

Metabolites
Coenzyme A; DG(18:3(6Z,9Z,12Z)/18:3(6Z,9Z,12Z)/0:0); Dihydroxyacetone phosphate; Glycerol 3-phosphate; Hydrogen Ion; LPA(18:3(6Z,9Z,12Z)/0:0); NAD; NADH; PA(18:3(6Z,9Z,12Z)/18:3(6Z,9Z,12Z)); Phosphate; TG(18:3(6Z,9Z,12Z)/18:3(6Z,9Z,12Z)/18:3(9Z,12Z,15Z)); Water; alpha-Linolenoyl-CoA; gamma-Linolenoyl-CoA